Peptide metabolism in Escherichia coli 2719100
Subsystem of AGORA2 Escherichia coli 2719100, a genome-scale metabolic model of Escherichia coli 2719100, version 2.01. It holds 18 reactions and 10 genes.

1. Hydrolysis of L-alanyl-L-aspartate, EC 3.4.11.23
   L-alanyl-L-aspartate + H2O ⇌ L-alanine + L-aspartate  (cytosol)
   Genes: (EC2719100_RS02395 or WP_001018194.1) or EC2719100_RS26450 or EC2719100_RS15055 or EC2719100_RS06810 or EC2719100_RS02845 or EC2719100_RS05895 or (EC2719100_RS15710 or WP_000133591.1) or (EC2719100_RS05895 or EC2719100_RS01105)

2. Hydrolysis of L-alanyl-L-glutamine, EC 3.4.11.23
   L-alanyl-L-glutamine + H2O ⇌ L-alanine + L-glutamine  (cytosol)
   Genes: (EC2719100_RS02395 or WP_001018194.1) or EC2719100_RS26450 or EC2719100_RS15055 or EC2719100_RS06810 or EC2719100_RS02845 or EC2719100_RS05895 or (EC2719100_RS15710 or WP_000133591.1) or (EC2719100_RS01105 or EC2719100_RS05895)

3. Hydrolysis of L-alanyl-L-glutamate, EC 3.4.11.23
   L-alanyl-L-glutamate + H2O ⇌ L-alanine + L-glutamate  (cytosol)
   Genes: (EC2719100_RS02395 or WP_001018194.1) or EC2719100_RS26450 or EC2719100_RS15055 or EC2719100_RS06810 or EC2719100_RS02845 or EC2719100_RS05895 or (EC2719100_RS15710 or WP_000133591.1) or (EC2719100_RS01105 or EC2719100_RS05895)

4. Hydrolysis of L-alanylglycine, EC 3.4.11.23
   L-alanylglycine + H2O ⇌ L-alanine + Glycine  (cytosol)
   Genes: (WP_001018194.1 or EC2719100_RS02395) or EC2719100_RS26450 or EC2719100_RS15055 or EC2719100_RS06810 or EC2719100_RS02845 or EC2719100_RS05895 or (WP_000133591.1 or EC2719100_RS15710) or (EC2719100_RS01105 or EC2719100_RS05895)

5. Hydrolysis of L-alanyl-L-histidine, EC 3.4.11.23
   L-alanyl-L-histidine + H2O ⇌ L-alanine + L-histidine  (cytosol)
   Genes: (WP_001018194.1 or EC2719100_RS02395) or EC2719100_RS26450 or EC2719100_RS15055 or EC2719100_RS06810 or EC2719100_RS02845 or EC2719100_RS05895 or (EC2719100_RS15710 or WP_000133591.1) or (EC2719100_RS01105 or EC2719100_RS05895)

6. Hydrolysis of L-alanyl-L-leucine, EC 3.4.11.23
   L-alanyl-L-leucine + H2O ⇌ L-alanine + L-leucine  (cytosol)
   Genes: (EC2719100_RS02395 or WP_001018194.1) or EC2719100_RS26450 or EC2719100_RS15055 or EC2719100_RS06810 or EC2719100_RS02845 or EC2719100_RS05895 or (EC2719100_RS15710 or WP_000133591.1) or (EC2719100_RS01105 or EC2719100_RS05895)

7. Hydrolysis of L-alanyl-L-threonine, EC 3.4.11.23
   L-alanyl-L-threonine + H2O ⇌ L-alanine + L-threonine  (cytosol)
   Genes: (EC2719100_RS02395 or WP_001018194.1) or EC2719100_RS26450 or EC2719100_RS15055 or EC2719100_RS06810 or EC2719100_RS02845 or EC2719100_RS05895 or (EC2719100_RS15710 or WP_000133591.1) or (EC2719100_RS01105 or EC2719100_RS05895)

8. Hydrolysis of L-methionyl-L-alanine, EC 3.4.11.23
   H2O + L-methionyl-L-alanine ⇌ L-alanine + L-methionine  (cytosol)
   Genes: (EC2719100_RS02395 or WP_001018194.1) or EC2719100_RS26450 or EC2719100_RS15055 or EC2719100_RS06810 or EC2719100_RS02845 or EC2719100_RS05895 or (WP_000133591.1 or EC2719100_RS15710) or (EC2719100_RS01105 or EC2719100_RS05895)

9. Hydrolysis of Glycyl-L-methionine, EC 3.4.11.23
   Glycyl-L-methionine + H2O ⇌ Glycine + L-methionine  (cytosol)
   Genes: (WP_001018194.1 or EC2719100_RS02395) or EC2719100_RS26450 or EC2719100_RS15055 or EC2719100_RS06810 or EC2719100_RS02845 or EC2719100_RS05895 or (WP_000133591.1 or EC2719100_RS15710) or (EC2719100_RS01105 or EC2719100_RS05895)

10. Hydrolysis of Glycyl-L-asparagine, EC 3.4.11.23
   Glycyl-L-asparagine + H2O ⇌ L-asparagine + Glycine  (cytosol)
   Genes: (WP_001018194.1 or EC2719100_RS02395) or EC2719100_RS26450 or EC2719100_RS15055 or EC2719100_RS06810 or EC2719100_RS02845 or EC2719100_RS05895 or (WP_000133591.1 or EC2719100_RS15710) or (EC2719100_RS05895 or EC2719100_RS01105)

11. Hydrolysis of Glycyl-L-aspartate, EC 3.4.11.23
   Glycyl-L-aspartate + H2O ⇌ L-aspartate + Glycine  (cytosol)
   Genes: (WP_001018194.1 or EC2719100_RS02395) or EC2719100_RS26450 or EC2719100_RS15055 or EC2719100_RS06810 or EC2719100_RS02845 or EC2719100_RS05895 or (EC2719100_RS15710 or WP_000133591.1) or (EC2719100_RS05895 or EC2719100_RS01105)

12. Hydrolysis of Glycyl-L-glutamine, EC 3.4.11.23
   Glycyl-L-glutamine + H2O ⇌ L-glutamine + Glycine  (cytosol)
   Genes: (EC2719100_RS02395 or WP_001018194.1) or EC2719100_RS26450 or EC2719100_RS15055 or EC2719100_RS06810 or EC2719100_RS02845 or EC2719100_RS05895 or (WP_000133591.1 or EC2719100_RS15710) or (EC2719100_RS01105 or EC2719100_RS05895)

13. Hydrolysis of Glycyl-L-glutamate, EC 3.4.11.23
   Glycyl-L-glutamate + H2O ⇌ L-glutamate + Glycine  (cytosol)
   Genes: (WP_001018194.1 or EC2719100_RS02395) or EC2719100_RS26450 or EC2719100_RS15055 or EC2719100_RS06810 or EC2719100_RS02845 or EC2719100_RS05895 or (EC2719100_RS15710 or WP_000133591.1) or (EC2719100_RS05895 or EC2719100_RS01105)

14. Hydrolysis of Glycylleucine, EC 3.4.11.2
   Glycylleucine + H2O ⇌ Glycine + L-leucine  (cytosol)
   Genes: (EC2719100_RS02395 or WP_001018194.1) or EC2719100_RS26450 or EC2719100_RS15055 or EC2719100_RS06810 or EC2719100_RS02845 or EC2719100_RS05895 or (WP_000133591.1 or EC2719100_RS15710) or (EC2719100_RS05895 or EC2719100_RS01105)

15. Hydrolysis of Glycylphenylalanine, EC 3.4.11.2
   Glycylphenylalanine + H2O ⇌ Glycine + L-phenylalanine  (cytosol)
   Genes: (WP_001018194.1 or EC2719100_RS02395) or EC2719100_RS26450 or EC2719100_RS15055 or EC2719100_RS06810 or EC2719100_RS02845 or EC2719100_RS05895 or (WP_000133591.1 or EC2719100_RS15710) or (EC2719100_RS05895 or EC2719100_RS01105)

16. Hydrolysis of Prolylglycine, EC 3.4.13.18
   Glycylproline + H2O ⇌ Glycine + L-proline  (cytosol)
   Genes: (EC2719100_RS02395 or WP_001018194.1) or EC2719100_RS26450 or EC2719100_RS15055 or EC2719100_RS06810 or EC2719100_RS02845 or EC2719100_RS05895 or (EC2719100_RS15710 or WP_000133591.1) or (EC2719100_RS01105 or EC2719100_RS05895)

17. Hydrolysis of Glycyl-L-tyrosine, EC 3.4.11.23
   Glycyl-L-tyrosine + H2O ⇌ Glycine + L-tyrosine  (cytosol)
   Genes: (WP_001018194.1 or EC2719100_RS02395) or EC2719100_RS26450 or EC2719100_RS15055 or EC2719100_RS06810 or EC2719100_RS02845 or EC2719100_RS05895 or (WP_000133591.1 or EC2719100_RS15710) or (EC2719100_RS01105 or EC2719100_RS05895)

18. Gly-Cys aminopeptidase
   Gly-Cys + H2O → L-cysteine + Glycine  (cytosol)
   Genes: (EC2719100_RS02395 or WP_001018194.1) or EC2719100_RS26450 or EC2719100_RS15055 or EC2719100_RS06810 or EC2719100_RS02845 or EC2719100_RS05895 or (WP_000133591.1 or EC2719100_RS15710) or (EC2719100_RS05895 or EC2719100_RS01105)